One subsystem of GCA_000024265.1 (dienerlab/2026_strain_course), a genome-scale metabolic model of an organism or community that the file does not name: 5 reactions and 2 genes.

reaction | equation | compartment | EC | gene rule | PMID
oxaloacetate carboxy-lyase (pyruvate-forming) | H+ + Oxaloacetate -> CO2 + Pyruvate | cytosol | 4.1.1.112 | CP001726_1_2538 | -
D-4-Hydroxy-2-oxoglutarate glyoxylate-lyase | (2R)-2-hydroxy-4-oxopentanedioate <-> Pyruvate + Glyoxalate | cytosol | 4.1.1.112 | CP001726_1_2538 | -
2-Hydroxyethylenedicarboxylate carboxy-lyase (pyruvate-forming) | H+ + enol-Oxaloacetate -> CO2 + Pyruvate | cytosol | 4.1.1.112 | CP001726_1_2538 | -
methyloxaloacetate carboxy-lyase (2-oxobutanoate-forming) | H+ + Methyloxaloacetate -> CO2 + 2-Oxobutyrate | cytosol | 4.1.1.112 | CP001726_1_2538 | -
5-carboxymethyl-2-hydroxymuconic-semialdehyde:NAD+ oxidoreductase | H2O + NAD + 5-Carboxymethyl-2-hydroxymuconic semialdehyde <-> 2 H+ + NADH + 5-Carboxymethyl-2-hydroxymuconate | cytosol | 1.2.1.60 | CP001726_1_1834 | -

Genes: CP001726_1_2538, CP001726_1_1834

Subsystem: protocatechuate degradation I (meta-cleavage pathway)